very long chain fatty acid biosynthesis II in an organism or community that the file does not name
Subsystem of Mergem of draft translated to metanetx (mergem v1.1.0) (natJimenez/eukaryo_methods), a genome-scale metabolic model of an organism or community that the file does not name. It holds 16 reactions and 17 genes.
The model file names no subsystems; reactions are grouped by the subsystem or pathway that their identifiers have in BiGG, VMH, KEGG or MetaCyc, so a group may be only a fragment of its pathway.

1. 3-oxoicosanoyl-CoA synthase (MNXR103450~)
   malonyl-CoA + stearoyl-CoA + H+ => 3-oxoicosanoyl-CoA + CO2 + CoA  (cytosol)
   Genes: gp_EGW__ZERO____EIGHT____ONE____TWO____TWO______FOUR____SIX______ONE__ or gp_EGV__NINE____FIVE____ZERO____FOUR____EIGHT______FOUR____SIX______ONE__ or gp_EGV__NINE____EIGHT____TWO____FOUR____NINE______FOUR____SIX______ONE__ or gp_EGW__ZERO____SEVEN____SIX____THREE____SEVEN______FOUR____SIX______ONE__ or gp_EGV__NINE____TWO____ZERO____FIVE____THREE______FOUR____SIX______ONE__ or gp_EGW__ZERO____FIVE____ZERO____SEVEN____THREE______FOUR____SIX______ONE__ or gp_EGW__ONE____ZERO____FOUR____ONE____ZERO______FOUR____SIX______ONE__

2. 3-oxoicosanoyl-CoA reductase (MNXR103451)
   3-oxoicosanoyl-CoA + NADPH + H+ => (3R)-3-hydroxy-arachidoyl-CoA + NADP+  (cytosol)
   Genes: gp_EGV__NINE____FOUR____ONE____TWO____FIVE______FOUR____SIX______ONE__ or gp_EGW__ONE____THREE____ONE____ONE____FOUR______FOUR____SIX______ONE__

3. 3-hydroxy-arachidoyl-CoA dehydratase (MNXR118007)
   (3R)-3-hydroxy-arachidoyl-CoA => H2O + trans-arachido-2-enoyl-CoA  (cytosol)
   Genes: gp_EGV__NINE____FIVE____EIGHT____EIGHT____SEVEN______FOUR____SIX______ONE__ or gp_EGW__ONE____ZERO____NINE____SEVEN____FOUR______FOUR____SIX______ONE__ or gp_EGW__ZERO____TWO____ZERO____FIVE____THREE______FOUR____SIX______ONE__ or gp_EGV__NINE____SIX____FOUR____ONE____ZERO______FOUR____SIX______ONE__

4. trans-arachido-2-enoyl-CoA reductase (MNXR118011)
   trans-arachido-2-enoyl-CoA + NADPH + H+ => icosanoyl-CoA + NADP+  (cytosol)
   Genes: gp_EGW__ZERO____SIX____EIGHT____ONE____ZERO______FOUR____SIX______ONE__ or gp_EGW__ZERO____THREE____TWO____NINE____SEVEN______FOUR____SIX______ONE__ or gp_EGV__NINE____FOUR____FOUR____ONE____TWO______FOUR____SIX______ONE__ or gp_EGW__ZERO____ZERO____SIX____FIVE____EIGHT______FOUR____SIX______ONE__

5. 3-oxodocosanoyl-CoA synthase (MNXR103454~~)
   malonyl-CoA + icosanoyl-CoA + H+ => CO2 + 3-oxobehenoyl-CoA + CoA  (cytosol)
   Genes: gp_EGW__ZERO____EIGHT____ONE____TWO____TWO______FOUR____SIX______ONE__ or gp_EGV__NINE____FIVE____ZERO____FOUR____EIGHT______FOUR____SIX______ONE__ or gp_EGV__NINE____EIGHT____TWO____FOUR____NINE______FOUR____SIX______ONE__ or gp_EGW__ZERO____SEVEN____SIX____THREE____SEVEN______FOUR____SIX______ONE__ or gp_EGV__NINE____TWO____ZERO____FIVE____THREE______FOUR____SIX______ONE__ or gp_EGW__ZERO____FIVE____ZERO____SEVEN____THREE______FOUR____SIX______ONE__ or gp_EGW__ONE____ZERO____FOUR____ONE____ZERO______FOUR____SIX______ONE__

6. 3-oxobehenoyl-CoA reductase (MNXR188752)
   3-oxobehenoyl-CoA + NADPH + H+ => (3R)-3-hydroxybehenoyl-CoA + NADP+  (cytosol)
   Genes: gp_EGW__ONE____THREE____ONE____ONE____FOUR______FOUR____SIX______ONE__ or gp_EGV__NINE____FOUR____ONE____TWO____FIVE______FOUR____SIX______ONE__

7. 3-hydroxy-behenoyl-CoA dehydratase (MNXR146263)
   (3R)-3-hydroxybehenoyl-CoA => trans-docos-2-enoyl-CoA + H2O  (cytosol)
   Genes: gp_EGW__ONE____ZERO____NINE____SEVEN____FOUR______FOUR____SIX______ONE__ or gp_EGV__NINE____FIVE____EIGHT____EIGHT____SEVEN______FOUR____SIX______ONE__ or gp_EGW__ZERO____TWO____ZERO____FIVE____THREE______FOUR____SIX______ONE__ or gp_EGV__NINE____SIX____FOUR____ONE____ZERO______FOUR____SIX______ONE__

8. trans-docos-2-enoyl-CoA reductase (MNXR146265)
   NADPH + H+ + trans-docos-2-enoyl-CoA => NADP+ + docosanoyl-CoA  (cytosol)
   Genes: gp_EGW__ZERO____SIX____EIGHT____ONE____ZERO______FOUR____SIX______ONE__ or gp_EGW__ZERO____THREE____TWO____NINE____SEVEN______FOUR____SIX______ONE__ or gp_EGV__NINE____FOUR____FOUR____ONE____TWO______FOUR____SIX______ONE__ or gp_EGW__ZERO____ZERO____SIX____FIVE____EIGHT______FOUR____SIX______ONE__

9. 3-oxotetracosanoyl-CoA synthase (MNXR146266)
   malonyl-CoA + docosanoyl-CoA + H+ => 3-oxolignoceroyl-CoA + CO2 + CoA  (cytosol)
   Genes: gp_EGW__ZERO____EIGHT____ONE____TWO____TWO______FOUR____SIX______ONE__ or gp_EGV__NINE____FIVE____ZERO____FOUR____EIGHT______FOUR____SIX______ONE__ or gp_EGV__NINE____EIGHT____TWO____FOUR____NINE______FOUR____SIX______ONE__ or gp_EGW__ZERO____SEVEN____SIX____THREE____SEVEN______FOUR____SIX______ONE__ or gp_EGV__NINE____TWO____ZERO____FIVE____THREE______FOUR____SIX______ONE__ or gp_EGW__ZERO____FIVE____ZERO____SEVEN____THREE______FOUR____SIX______ONE__ or gp_EGW__ONE____ZERO____FOUR____ONE____ZERO______FOUR____SIX______ONE__

10. 3-oxolignoceroyl-CoA reductase (MNXR151223)
   3-oxolignoceroyl-CoA + NADPH + H+ => (3R)-3-hydroxylignoceroyl-CoA + NADP+  (cytosol)
   Genes: gp_EGV__NINE____FOUR____ONE____TWO____FIVE______FOUR____SIX______ONE__ or gp_EGW__ONE____THREE____ONE____ONE____FOUR______FOUR____SIX______ONE__

11. 3-hydroxy-lignoceroyl-CoA dehydratase (MNXR118009)
   (3R)-3-hydroxylignoceroyl-CoA => H2O + trans-lignocer-2-enoyl-CoA  (cytosol)
   Genes: gp_EGV__NINE____FIVE____EIGHT____EIGHT____SEVEN______FOUR____SIX______ONE__ or gp_EGW__ONE____ZERO____NINE____SEVEN____FOUR______FOUR____SIX______ONE__ or gp_EGW__ZERO____TWO____ZERO____FIVE____THREE______FOUR____SIX______ONE__ or gp_EGV__NINE____SIX____FOUR____ONE____ZERO______FOUR____SIX______ONE__

12. trans-lignocer-2-enoyl-CoA reductase (MNXR118012)
   trans-lignocer-2-enoyl-CoA + NADPH + H+ => lignoceroyl-CoA + NADP+  (cytosol)
   Genes: gp_EGV__NINE____FOUR____FOUR____ONE____TWO______FOUR____SIX______ONE__ or gp_EGW__ZERO____THREE____TWO____NINE____SEVEN______FOUR____SIX______ONE__ or gp_EGW__ZERO____ZERO____SIX____FIVE____EIGHT______FOUR____SIX______ONE__ or gp_EGW__ZERO____SIX____EIGHT____ONE____ZERO______FOUR____SIX______ONE__

13. 3-oxocerotoyl-CoA synthase (MNXR189283)
   lignoceroyl-CoA + malonyl-CoA + H+ => 3-oxocerotoyl-CoA + CO2 + CoA  (cytosol)
   Genes: gp_EGW__ZERO____EIGHT____ONE____TWO____TWO______FOUR____SIX______ONE__ or gp_EGV__NINE____FIVE____ZERO____FOUR____EIGHT______FOUR____SIX______ONE__ or gp_EGV__NINE____EIGHT____TWO____FOUR____NINE______FOUR____SIX______ONE__ or gp_EGW__ZERO____SEVEN____SIX____THREE____SEVEN______FOUR____SIX______ONE__ or gp_EGV__NINE____TWO____ZERO____FIVE____THREE______FOUR____SIX______ONE__ or gp_EGW__ZERO____FIVE____ZERO____SEVEN____THREE______FOUR____SIX______ONE__ or gp_EGW__ONE____ZERO____FOUR____ONE____ZERO______FOUR____SIX______ONE__

14. 3-oxocerotoyl-CoA reductase (MNXR189285)
   3-oxocerotoyl-CoA + NADPH + H+ => (3R)-3-hydroxycerotoyl-CoA + NADP+  (cytosol)
   Genes: gp_EGW__ONE____THREE____ONE____ONE____FOUR______FOUR____SIX______ONE__ or gp_EGV__NINE____FOUR____ONE____TWO____FIVE______FOUR____SIX______ONE__

15. 3-hydroxy-cerotoyl-CoA dehydratase (MNXR189287)
   (3R)-3-hydroxycerotoyl-CoA => trans-cerot-2-enoyl-CoA + H2O  (cytosol)
   Genes: gp_EGW__ONE____ZERO____NINE____SEVEN____FOUR______FOUR____SIX______ONE__ or gp_EGV__NINE____FIVE____EIGHT____EIGHT____SEVEN______FOUR____SIX______ONE__ or gp_EGW__ZERO____TWO____ZERO____FIVE____THREE______FOUR____SIX______ONE__ or gp_EGV__NINE____SIX____FOUR____ONE____ZERO______FOUR____SIX______ONE__

16. trans-cerot-2-enoyl-CoA reductase (MNXR189289)
   trans-cerot-2-enoyl-CoA + NADPH + H+ => cerotoyl-CoA + NADP+  (cytosol)
   Genes: gp_EGW__ZERO____SIX____EIGHT____ONE____ZERO______FOUR____SIX______ONE__ or gp_EGW__ZERO____THREE____TWO____NINE____SEVEN______FOUR____SIX______ONE__ or gp_EGV__NINE____FOUR____FOUR____ONE____TWO______FOUR____SIX______ONE__ or gp_EGW__ZERO____ZERO____SIX____FIVE____EIGHT______FOUR____SIX______ONE__